# Fatty acid metabolism - Pseudoalteromonas maricaloris SCSIO 43202
KEGG pathway pfli01212
Organism: Pseudoalteromonas maricaloris SCSIO 43202 (Prokaryotes > Bacteria > other Gammaproteobacteria > Pseudoalteromonas)
Derived from the reference map by orthology, which does not show that the pathway is active here.
Class: Pathway map

Fatty acid biosynthesis, elongation (module M00083, complete in this genome)
(1) Acetyl-[acyl-carrier protein] + Malonyl-[acyl-carrier protein] => Acetoacetyl-[acp]. Acetyl-[acyl-carrier protein] + Malonyl-[acyl-carrier protein] <=> Acetoacetyl-[acp] + CO2 + Acyl-carrier protein (R04355, EC 2.3.1.179, 2.3.1.41). Catalysed by 3-oxoacyl-[acyl-carrier-protein] synthase I: CTT31_10885; 3-oxoacyl-[acyl-carrier-protein] synthase II: CTT31_05505, fabF (CTT31_10260).
(2) Acetoacetyl-[acp] => (3R)-3-Hydroxybutanoyl-[acyl-carrier protein]. (3R)-3-Hydroxybutanoyl-[acyl-carrier protein] + NADP+ <=> Acetoacetyl-[acp] + NADPH + H+ (R04533, EC 1.1.1.100). Catalysed by 3-oxoacyl-[acyl-carrier protein] reductase: CTT31_05485, CTT31_07300, fabG (CTT31_09870), fabG (CTT31_10270), CTT31_12870.
(3) (3R)-3-Hydroxybutanoyl-[acyl-carrier protein] => But-2-enoyl-[acyl-carrier protein]. (3R)-3-Hydroxybutanoyl-[acyl-carrier protein] <=> But-2-enoyl-[acyl-carrier protein] + H2O (R04428, EC 4.2.1.59). Catalysed by 3-hydroxyacyl-[acyl-carrier protein] dehydratase / trans-2-decenoyl-[acyl-carrier protein] isomerase: CTT31_09180; 3-hydroxyacyl-[acyl-carrier-protein] dehydratase: CTT31_05490, fabZ (CTT31_11620), CTT31_12855, CTT31_12890.
(4) But-2-enoyl-[acyl-carrier protein] => Butyryl-[acp]. Butyryl-[acp] + NAD+ <=> But-2-enoyl-[acyl-carrier protein] + NADH + H+ (R04429, EC 1.3.1.9). Catalysed by enoyl-[acyl-carrier protein] reductase / trans-2-enoyl-CoA reductase (NAD+): CTT31_13880.
(5) Butyryl-[acp] + Malonyl-[acyl-carrier protein] => 3-Oxohexanoyl-[acp]. Butyryl-[acp] + Malonyl-[acyl-carrier protein] <=> 3-Oxohexanoyl-[acp] + CO2 + Acyl-carrier protein (R04952, EC 2.3.1.179, 2.3.1.41). Catalysed by 3-oxoacyl-[acyl-carrier-protein] synthase I: CTT31_10885; 3-oxoacyl-[acyl-carrier-protein] synthase II: CTT31_05505, fabF.
(6) 3-Oxohexanoyl-[acp] => (3R)-3-Hydroxyhexanoyl-[acyl-carrier protein]. (3R)-3-Hydroxyhexanoyl-[acyl-carrier protein] + NADP+ <=> 3-Oxohexanoyl-[acp] + NADPH + H+ (R04953, EC 1.1.1.100). Catalysed by 3-oxoacyl-[acyl-carrier protein] reductase: CTT31_05485, CTT31_07300, fabG, CTT31_12870.
(7) (3R)-3-Hydroxyhexanoyl-[acyl-carrier protein] => trans-Hex-2-enoyl-[acp]. (3R)-3-Hydroxyhexanoyl-[acyl-carrier protein] <=> trans-Hex-2-enoyl-[acp] + H2O (R04954, EC 4.2.1.59). Catalysed by 3-hydroxyacyl-[acyl-carrier protein] dehydratase / trans-2-decenoyl-[acyl-carrier protein] isomerase: CTT31_09180; 3-hydroxyacyl-[acyl-carrier-protein] dehydratase: CTT31_05490, fabZ, CTT31_12855, CTT31_12890.
(8) trans-Hex-2-enoyl-[acp] => Hexanoyl-[acp]. Hexanoyl-[acp] + NAD+ <=> trans-Hex-2-enoyl-[acp] + NADH + H+ (R04955, EC 1.3.1.9). Catalysed by enoyl-[acyl-carrier protein] reductase / trans-2-enoyl-CoA reductase (NAD+): CTT31_13880.
(9) Hexanoyl-[acp] + Malonyl-[acyl-carrier protein] => 3-Oxooctanoyl-[acp]. Hexanoyl-[acp] + Malonyl-[acyl-carrier protein] <=> 3-Oxooctanoyl-[acp] + CO2 + Acyl-carrier protein (R04957, EC 2.3.1.179, 2.3.1.41). Catalysed by 3-oxoacyl-[acyl-carrier-protein] synthase I: CTT31_10885; 3-oxoacyl-[acyl-carrier-protein] synthase II: CTT31_05505, fabF.
(10) 3-Oxooctanoyl-[acp] => (3R)-3-Hydroxyoctanoyl-[acyl-carrier protein]. (3R)-3-Hydroxyoctanoyl-[acyl-carrier protein] + NADP+ <=> 3-Oxooctanoyl-[acp] + NADPH + H+ (R04536, EC 1.1.1.100). Catalysed by 3-oxoacyl-[acyl-carrier protein] reductase: CTT31_05485, CTT31_07300, fabG, CTT31_12870.
(11) (3R)-3-Hydroxyoctanoyl-[acyl-carrier protein] => trans-Oct-2-enoyl-[acp]. (3R)-3-Hydroxyoctanoyl-[acyl-carrier protein] <=> trans-Oct-2-enoyl-[acp] + H2O (R04537, EC 4.2.1.59). Catalysed by 3-hydroxyacyl-[acyl-carrier protein] dehydratase / trans-2-decenoyl-[acyl-carrier protein] isomerase: CTT31_09180; 3-hydroxyacyl-[acyl-carrier-protein] dehydratase: CTT31_05490, fabZ, CTT31_12855, CTT31_12890.
(12) trans-Oct-2-enoyl-[acp] => Octanoyl-[acp]. Octanoyl-[acp] + NAD+ <=> trans-Oct-2-enoyl-[acp] + NADH + H+ (R04958, EC 1.3.1.9). Catalysed by enoyl-[acyl-carrier protein] reductase / trans-2-enoyl-CoA reductase (NAD+): CTT31_13880.
(13) Octanoyl-[acp] + Malonyl-[acyl-carrier protein] => 3-Oxodecanoyl-[acp]. Octanoyl-[acp] + Malonyl-[acyl-carrier protein] <=> 3-Oxodecanoyl-[acp] + CO2 + Acyl-carrier protein (R04960, EC 2.3.1.179, 2.3.1.41). Catalysed by 3-oxoacyl-[acyl-carrier-protein] synthase I: CTT31_10885; 3-oxoacyl-[acyl-carrier-protein] synthase II: CTT31_05505, fabF.
(14) 3-Oxodecanoyl-[acp] => (3R)-3-Hydroxydecanoyl-[acyl-carrier protein]. (3R)-3-Hydroxydecanoyl-[acyl-carrier protein] + NADP+ <=> 3-Oxodecanoyl-[acp] + NADPH (R04534, EC 1.1.1.100). Catalysed by 3-oxoacyl-[acyl-carrier protein] reductase: CTT31_05485, CTT31_07300, fabG, CTT31_12870.
(15) (3R)-3-Hydroxydecanoyl-[acyl-carrier protein] => trans-Dec-2-enoyl-[acp]. (3R)-3-Hydroxydecanoyl-[acyl-carrier protein] <=> trans-Dec-2-enoyl-[acp] + H2O (R04535, EC 4.2.1.59). Catalysed by 3-hydroxyacyl-[acyl-carrier protein] dehydratase / trans-2-decenoyl-[acyl-carrier protein] isomerase: CTT31_09180; 3-hydroxyacyl-[acyl-carrier-protein] dehydratase: CTT31_05490, fabZ, CTT31_12855, CTT31_12890.
(16) trans-Dec-2-enoyl-[acp] => Decanoyl-[acp]. Decanoyl-[acp] + NAD+ <=> trans-Dec-2-enoyl-[acp] + NADH + H+ (R04961, EC 1.3.1.9). Catalysed by enoyl-[acyl-carrier protein] reductase / trans-2-enoyl-CoA reductase (NAD+): CTT31_13880.
(17) Decanoyl-[acp] + Malonyl-[acyl-carrier protein] => 3-Oxododecanoyl-[acp]. Decanoyl-[acp] + Malonyl-[acyl-carrier protein] <=> 3-Oxododecanoyl-[acp] + CO2 + Acyl-carrier protein (R04963, EC 2.3.1.179, 2.3.1.41). Catalysed by 3-oxoacyl-[acyl-carrier-protein] synthase I: CTT31_10885; 3-oxoacyl-[acyl-carrier-protein] synthase II: CTT31_05505, fabF.
(18) 3-Oxododecanoyl-[acp] => (3R)-3-Hydroxydodecanoyl-[acyl-carrier protein]. (3R)-3-Hydroxydodecanoyl-[acyl-carrier protein] + NADP+ <=> 3-Oxododecanoyl-[acp] + NADPH + H+ (R04964, EC 1.1.1.100). Catalysed by 3-oxoacyl-[acyl-carrier protein] reductase: CTT31_05485, CTT31_07300, fabG, CTT31_12870.
(19) (3R)-3-Hydroxydodecanoyl-[acyl-carrier protein] => trans-Dodec-2-enoyl-[acp]. (3R)-3-Hydroxydodecanoyl-[acyl-carrier protein] <=> trans-Dodec-2-enoyl-[acp] + H2O (R04965, EC 4.2.1.59). Catalysed by 3-hydroxyacyl-[acyl-carrier protein] dehydratase / trans-2-decenoyl-[acyl-carrier protein] isomerase: CTT31_09180; 3-hydroxyacyl-[acyl-carrier-protein] dehydratase: CTT31_05490, fabZ, CTT31_12855, CTT31_12890.
(20) trans-Dodec-2-enoyl-[acp] => Dodecanoyl-[acyl-carrier protein]. Dodecanoyl-[acyl-carrier protein] + NAD+ <=> trans-Dodec-2-enoyl-[acp] + NADH + H+ (R04724, EC 1.3.1.9). Catalysed by enoyl-[acyl-carrier protein] reductase / trans-2-enoyl-CoA reductase (NAD+): CTT31_13880.
(21) Dodecanoyl-[acyl-carrier protein] + Malonyl-[acyl-carrier protein] => 3-Oxotetradecanoyl-[acp]. Dodecanoyl-[acyl-carrier protein] + Malonyl-[acyl-carrier protein] <=> 3-Oxotetradecanoyl-[acp] + CO2 + Acyl-carrier protein (R04726, EC 2.3.1.179, 2.3.1.41). Catalysed by 3-oxoacyl-[acyl-carrier-protein] synthase I: CTT31_10885; 3-oxoacyl-[acyl-carrier-protein] synthase II: CTT31_05505, fabF.
(22) 3-Oxotetradecanoyl-[acp] => (3R)-3-Hydroxytetradecanoyl-[acyl-carrier protein]. (3R)-3-Hydroxytetradecanoyl-[acyl-carrier protein] + NADP+ <=> 3-Oxotetradecanoyl-[acp] + NADPH + H+ (R04566, EC 1.1.1.100). Catalysed by 3-oxoacyl-[acyl-carrier protein] reductase: CTT31_05485, CTT31_07300, fabG, CTT31_12870.
(23) (3R)-3-Hydroxytetradecanoyl-[acyl-carrier protein] => trans-Tetradec-2-enoyl-[acp]. (3R)-3-Hydroxytetradecanoyl-[acyl-carrier protein] <=> trans-Tetradec-2-enoyl-[acp] + H2O (R04568, EC 4.2.1.59). Catalysed by 3-hydroxyacyl-[acyl-carrier protein] dehydratase / trans-2-decenoyl-[acyl-carrier protein] isomerase: CTT31_09180; 3-hydroxyacyl-[acyl-carrier-protein] dehydratase: CTT31_05490, fabZ, CTT31_12855, CTT31_12890.
(24) trans-Tetradec-2-enoyl-[acp] => Tetradecanoyl-[acp]. Tetradecanoyl-[acp] + NAD+ <=> trans-Tetradec-2-enoyl-[acp] + NADH + H+ (R04966, EC 1.3.1.9). Catalysed by enoyl-[acyl-carrier protein] reductase / trans-2-enoyl-CoA reductase (NAD+): CTT31_13880.
(25) Tetradecanoyl-[acp] + Malonyl-[acyl-carrier protein] => 3-Oxohexadecanoyl-[acp]. Tetradecanoyl-[acp] + Malonyl-[acyl-carrier protein] <=> 3-Oxohexadecanoyl-[acp] + CO2 + Acyl-carrier protein (R04968, EC 2.3.1.179, 2.3.1.41). Catalysed by 3-oxoacyl-[acyl-carrier-protein] synthase I: CTT31_10885; 3-oxoacyl-[acyl-carrier-protein] synthase II: CTT31_05505, fabF.
(26) 3-Oxohexadecanoyl-[acp] => (3R)-3-Hydroxypalmitoyl-[acyl-carrier protein]. (3R)-3-Hydroxypalmitoyl-[acyl-carrier protein] + NADP+ <=> 3-Oxohexadecanoyl-[acp] + NADPH + H+ (R04543, EC 1.1.1.100). Catalysed by 3-oxoacyl-[acyl-carrier protein] reductase: CTT31_05485, CTT31_07300, fabG, CTT31_12870.
(27) (3R)-3-Hydroxypalmitoyl-[acyl-carrier protein] => trans-Hexadec-2-enoyl-[acp]. (3R)-3-Hydroxypalmitoyl-[acyl-carrier protein] <=> trans-Hexadec-2-enoyl-[acp] + H2O (R04544, EC 4.2.1.59). Catalysed by 3-hydroxyacyl-[acyl-carrier protein] dehydratase / trans-2-decenoyl-[acyl-carrier protein] isomerase: CTT31_09180; 3-hydroxyacyl-[acyl-carrier-protein] dehydratase: CTT31_05490, fabZ, CTT31_12855, CTT31_12890.
(28) trans-Hexadec-2-enoyl-[acp] => Hexadecanoyl-[acp]. Hexadecanoyl-[acp] + NAD+ <=> trans-Hexadec-2-enoyl-[acp] + NADH + H+ (R04969, EC 1.3.1.9). Catalysed by enoyl-[acyl-carrier protein] reductase / trans-2-enoyl-CoA reductase (NAD+): CTT31_13880.

beta-Oxidation (module M00087, complete in this genome)
(1) Palmitoyl-CoA => trans-Hexadec-2-enoyl-CoA. Palmitoyl-CoA + FAD <=> trans-Hexadec-2-enoyl-CoA + FADH2 (R01279, EC 1.3.3.6, 1.3.99.-). Catalysed by acyl-CoA oxidase: CTT31_07280; acyl-CoA dehydrogenase: fadE (CTT31_05550), CTT31_09985, CTT31_20220.
(2) trans-Hexadec-2-enoyl-CoA <=> (S)-3-Hydroxyhexadecanoyl-CoA. (S)-3-Hydroxyhexadecanoyl-CoA <=> trans-Hexadec-2-enoyl-CoA + H2O (R04738, EC 4.2.1.17). Catalysed by 3-hydroxyacyl-CoA dehydrogenase / enoyl-CoA hydratase / 3-hydroxybutyryl-CoA epimerase: CTT31_19520; 3-hydroxyacyl-CoA dehydrogenase / enoyl-CoA hydratase / 3-hydroxybutyryl-CoA epimerase / enoyl-CoA isomerase: CTT31_00050.
(3) (S)-3-Hydroxyhexadecanoyl-CoA <=> 3-Oxopalmitoyl-CoA. (S)-3-Hydroxyhexadecanoyl-CoA + NAD+ <=> 3-Oxopalmitoyl-CoA + NADH + H+ (R04737, EC 1.1.1.35). Catalysed by 3-hydroxyacyl-CoA dehydrogenase / enoyl-CoA hydratase / 3-hydroxybutyryl-CoA epimerase: CTT31_19520; 3-hydroxyacyl-CoA dehydrogenase / enoyl-CoA hydratase / 3-hydroxybutyryl-CoA epimerase / enoyl-CoA isomerase: CTT31_00050.
(4) 3-Oxopalmitoyl-CoA <=> Tetradecanoyl-CoA + Acetyl-CoA. Tetradecanoyl-CoA + Acetyl-CoA <=> CoA + 3-Oxopalmitoyl-CoA (R03991, EC 2.3.1.16). Catalysed by acetyl-CoA acyltransferase: CTT31_00045, fadI (CTT31_19515).
(5) Tetradecanoyl-CoA => trans-Tetradec-2-enoyl-CoA. Tetradecanoyl-CoA + FAD <=> trans-Tetradec-2-enoyl-CoA + FADH2 (R03990, EC 1.3.3.6, 1.3.99.-). Catalysed by acyl-CoA oxidase: CTT31_07280; acyl-CoA dehydrogenase: fadE, CTT31_09985, CTT31_20220.
(6) trans-Tetradec-2-enoyl-CoA <=> (S)-3-Hydroxytetradecanoyl-CoA. (S)-3-Hydroxytetradecanoyl-CoA <=> trans-Tetradec-2-enoyl-CoA + H2O (R04740, EC 4.2.1.17). Catalysed by 3-hydroxyacyl-CoA dehydrogenase / enoyl-CoA hydratase / 3-hydroxybutyryl-CoA epimerase: CTT31_19520; 3-hydroxyacyl-CoA dehydrogenase / enoyl-CoA hydratase / 3-hydroxybutyryl-CoA epimerase / enoyl-CoA isomerase: CTT31_00050.
(7) (S)-3-Hydroxytetradecanoyl-CoA <=> 3-Oxotetradecanoyl-CoA. (S)-3-Hydroxytetradecanoyl-CoA + NAD+ <=> 3-Oxotetradecanoyl-CoA + NADH (R04739, EC 1.1.1.35). Catalysed by 3-hydroxyacyl-CoA dehydrogenase / enoyl-CoA hydratase / 3-hydroxybutyryl-CoA epimerase: CTT31_19520; 3-hydroxyacyl-CoA dehydrogenase / enoyl-CoA hydratase / 3-hydroxybutyryl-CoA epimerase / enoyl-CoA isomerase: CTT31_00050.
(8) 3-Oxotetradecanoyl-CoA <=> Lauroyl-CoA + Acetyl-CoA. Lauroyl-CoA + Acetyl-CoA <=> CoA + 3-Oxotetradecanoyl-CoA (R03858, EC 2.3.1.16). Catalysed by acetyl-CoA acyltransferase: CTT31_00045, fadI.
(9) Lauroyl-CoA => 2-trans-Dodecenoyl-CoA. Lauroyl-CoA + FAD <=> 2-trans-Dodecenoyl-CoA + FADH2 (R03857, EC 1.3.3.6, 1.3.99.-). Catalysed by acyl-CoA oxidase: CTT31_07280; acyl-CoA dehydrogenase: fadE, CTT31_09985, CTT31_20220.
(10) 2-trans-Dodecenoyl-CoA <=> (S)-3-Hydroxydodecanoyl-CoA. (S)-3-Hydroxydodecanoyl-CoA <=> 2-trans-Dodecenoyl-CoA + H2O (R04170, EC 4.2.1.17). Catalysed by 3-hydroxyacyl-CoA dehydrogenase / enoyl-CoA hydratase / 3-hydroxybutyryl-CoA epimerase: CTT31_19520; 3-hydroxyacyl-CoA dehydrogenase / enoyl-CoA hydratase / 3-hydroxybutyryl-CoA epimerase / enoyl-CoA isomerase: CTT31_00050.
(11) (S)-3-Hydroxydodecanoyl-CoA <=> 3-Oxododecanoyl-CoA. (S)-3-Hydroxydodecanoyl-CoA + NAD+ <=> 3-Oxododecanoyl-CoA + NADH + H+ (R04741, EC 1.1.1.35). Catalysed by 3-hydroxyacyl-CoA dehydrogenase / enoyl-CoA hydratase / 3-hydroxybutyryl-CoA epimerase: CTT31_19520; 3-hydroxyacyl-CoA dehydrogenase / enoyl-CoA hydratase / 3-hydroxybutyryl-CoA epimerase / enoyl-CoA isomerase: CTT31_00050.
(12) 3-Oxododecanoyl-CoA <=> Decanoyl-CoA + Acetyl-CoA. Decanoyl-CoA + Acetyl-CoA <=> CoA + 3-Oxododecanoyl-CoA (R04742, EC 2.3.1.16). Catalysed by acetyl-CoA acyltransferase: CTT31_00045, fadI.
(13) Decanoyl-CoA => trans-Dec-2-enoyl-CoA. Decanoyl-CoA + FAD <=> trans-Dec-2-enoyl-CoA + FADH2 (R04754, EC 1.3.3.6, 1.3.99.-). Catalysed by acyl-CoA oxidase: CTT31_07280; acyl-CoA dehydrogenase: fadE, CTT31_09985, CTT31_20220.
(14) trans-Dec-2-enoyl-CoA <=> (S)-Hydroxydecanoyl-CoA. (S)-Hydroxydecanoyl-CoA <=> trans-Dec-2-enoyl-CoA + H2O (R04744, EC 4.2.1.17). Catalysed by 3-hydroxyacyl-CoA dehydrogenase / enoyl-CoA hydratase / 3-hydroxybutyryl-CoA epimerase: CTT31_19520; 3-hydroxyacyl-CoA dehydrogenase / enoyl-CoA hydratase / 3-hydroxybutyryl-CoA epimerase / enoyl-CoA isomerase: CTT31_00050.
(15) (S)-Hydroxydecanoyl-CoA <=> 3-Oxodecanoyl-CoA. Reaction R04743. No gene is listed for this step.
(16) 3-Oxodecanoyl-CoA <=> Octanoyl-CoA + Acetyl-CoA. Octanoyl-CoA + Acetyl-CoA <=> CoA + 3-Oxodecanoyl-CoA (R03778, EC 2.3.1.16). Catalysed by acetyl-CoA acyltransferase: CTT31_00045, fadI.
(17) Octanoyl-CoA => trans-Oct-2-enoyl-CoA. Octanoyl-CoA + FAD <=> trans-Oct-2-enoyl-CoA + FADH2 (R03777, EC 1.3.3.6, 1.3.99.-). Catalysed by acyl-CoA oxidase: CTT31_07280; acyl-CoA dehydrogenase: fadE, CTT31_09985, CTT31_20220.
(18) trans-Oct-2-enoyl-CoA <=> (S)-3-Hydroxyoctanoyl-CoA. (S)-3-Hydroxyoctanoyl-CoA <=> trans-Oct-2-enoyl-CoA + H2O (R04746, EC 4.2.1.17). Catalysed by 3-hydroxyacyl-CoA dehydrogenase / enoyl-CoA hydratase / 3-hydroxybutyryl-CoA epimerase: CTT31_19520; 3-hydroxyacyl-CoA dehydrogenase / enoyl-CoA hydratase / 3-hydroxybutyryl-CoA epimerase / enoyl-CoA isomerase: CTT31_00050.
(19) (S)-3-Hydroxyoctanoyl-CoA <=> 3-Oxooctanoyl-CoA. (S)-3-Hydroxyoctanoyl-CoA + NAD+ <=> 3-Oxooctanoyl-CoA + NADH + H+ (R04745, EC 1.1.1.35). Catalysed by 3-hydroxyacyl-CoA dehydrogenase / enoyl-CoA hydratase / 3-hydroxybutyryl-CoA epimerase: CTT31_19520; 3-hydroxyacyl-CoA dehydrogenase / enoyl-CoA hydratase / 3-hydroxybutyryl-CoA epimerase / enoyl-CoA isomerase: CTT31_00050.
(20) 3-Oxooctanoyl-CoA <=> Hexanoyl-CoA + Acetyl-CoA. Hexanoyl-CoA + Acetyl-CoA <=> CoA + 3-Oxooctanoyl-CoA (R04747, EC 2.3.1.16). Catalysed by acetyl-CoA acyltransferase: CTT31_00045, fadI.
(21) Hexanoyl-CoA => trans-Hex-2-enoyl-CoA. Hexanoyl-CoA + FAD <=> trans-Hex-2-enoyl-CoA + FADH2 (R04751, EC 1.3.3.6, 1.3.99.-). Catalysed by acyl-CoA oxidase: CTT31_07280; acyl-CoA dehydrogenase: fadE, CTT31_09985, CTT31_20220.
(22) trans-Hex-2-enoyl-CoA <=> (S)-Hydroxyhexanoyl-CoA. (S)-Hydroxyhexanoyl-CoA <=> trans-Hex-2-enoyl-CoA + H2O (R04749, EC 4.2.1.17). Catalysed by 3-hydroxyacyl-CoA dehydrogenase / enoyl-CoA hydratase / 3-hydroxybutyryl-CoA epimerase: CTT31_19520; 3-hydroxyacyl-CoA dehydrogenase / enoyl-CoA hydratase / 3-hydroxybutyryl-CoA epimerase / enoyl-CoA isomerase: CTT31_00050.
(23) (S)-Hydroxyhexanoyl-CoA <=> 3-Oxohexanoyl-CoA. (S)-Hydroxyhexanoyl-CoA + NAD+ <=> 3-Oxohexanoyl-CoA + NADH + H+ (R04748, EC 1.1.1.35). Catalysed by 3-hydroxyacyl-CoA dehydrogenase / enoyl-CoA hydratase / 3-hydroxybutyryl-CoA epimerase: CTT31_19520; 3-hydroxyacyl-CoA dehydrogenase / enoyl-CoA hydratase / 3-hydroxybutyryl-CoA epimerase / enoyl-CoA isomerase: CTT31_00050.
(24) 3-Oxohexanoyl-CoA <=> Butanoyl-CoA + Acetyl-CoA. Acetyl-CoA + Butanoyl-CoA <=> CoA + 3-Oxohexanoyl-CoA (R01177, EC 2.3.1.16, 2.3.1.9). Catalysed by acetyl-CoA C-acetyltransferase: CTT31_09900; acetyl-CoA acyltransferase: CTT31_00045, fadI.
(25) Butanoyl-CoA <=> Crotonoyl-CoA. Butanoyl-CoA + FAD <=> FADH2 + Crotonoyl-CoA (R01175, EC 1.3.3.6, 1.3.99.-). Catalysed by acyl-CoA oxidase: CTT31_07280; acyl-CoA dehydrogenase: fadE, CTT31_09985, CTT31_20220.
(26) Crotonoyl-CoA <=> (S)-3-Hydroxybutanoyl-CoA. (S)-3-Hydroxybutanoyl-CoA <=> Crotonoyl-CoA + H2O (R03026, EC 4.2.1.17). Catalysed by 3-hydroxyacyl-CoA dehydrogenase / enoyl-CoA hydratase / 3-hydroxybutyryl-CoA epimerase: CTT31_19520; 3-hydroxyacyl-CoA dehydrogenase / enoyl-CoA hydratase / 3-hydroxybutyryl-CoA epimerase / enoyl-CoA isomerase: CTT31_00050.
(27) (S)-3-Hydroxybutanoyl-CoA <=> Acetoacetyl-CoA. (S)-3-Hydroxybutanoyl-CoA + NAD+ <=> Acetoacetyl-CoA + NADH + H+ (R01975, EC 1.1.1.35). Catalysed by 3-hydroxyacyl-CoA dehydrogenase / enoyl-CoA hydratase / 3-hydroxybutyryl-CoA epimerase: CTT31_19520; 3-hydroxyacyl-CoA dehydrogenase / enoyl-CoA hydratase / 3-hydroxybutyryl-CoA epimerase / enoyl-CoA isomerase: CTT31_00050.
(28) Acetoacetyl-CoA <=> Acetyl-CoA. 2 Acetyl-CoA <=> CoA + Acetoacetyl-CoA (R00238, EC 2.3.1.16, 2.3.1.9). Catalysed by acetyl-CoA C-acetyltransferase: CTT31_09900; acetyl-CoA acyltransferase: CTT31_00045, fadI.

Fatty acid biosynthesis, initiation (module M00082, complete in this genome)
(1) Acetyl-CoA => Malonyl-CoA. ATP + Acetyl-CoA + HCO3- <=> ADP + Orthophosphate + Malonyl-CoA (R00742, EC 6.4.1.2). Catalysed by acetyl-CoA carboxylase, biotin carboxylase subunit: accC (CTT31_02225); acetyl-CoA carboxylase carboxyl transferase subunit alpha: CTT31_11595; acetyl-CoA carboxylase carboxyl transferase subunit beta: CTT31_05580; acetyl-CoA carboxylase biotin carboxyl carrier protein: accB (CTT31_02230).
(2) Malonyl-CoA => Malonyl-[acyl-carrier protein]. Malonyl-CoA + Acyl-carrier protein <=> CoA + Malonyl-[acyl-carrier protein] (R01626, EC 2.3.1.39). Catalysed by [acyl-carrier-protein] S-malonyltransferase: fabD (CTT31_10275).
(3) From the substrate of step 1: Acetyl-CoA => Acetyl-[acyl-carrier protein]. Reaction R01624. No gene is listed for this step.
(4) Acetyl-[acyl-carrier protein] + Malonyl-[acyl-carrier protein] => Acetoacetyl-[acp]. Reaction R04355 (CTT31_10885, CTT31_05505, fabF), as in step 1 of module M00083.
- Alternative to steps 3-4: Acetyl-CoA + Malonyl-[acyl-carrier protein] => Acetoacetyl-[acp]. Acetyl-CoA + Malonyl-[acyl-carrier protein] <=> Acetoacetyl-[acp] + CoA + CO2 (R10707, EC 2.3.1.180). Catalysed by 3-oxoacyl-[acyl-carrier-protein] synthase III: CTT31_07265, CTT31_19425; acetoacetyl-[acyl-carrier protein] synthase: CTT31_10335.

Further reactions
- (6Z,9Z,12Z,15Z,18Z,21Z)-Tetracosahexaenoyl-CoA => (2E,6Z,9Z,12Z,15Z,18Z,21Z)-Tetracosaheptaenoyl-CoA. (6Z,9Z,12Z,15Z,18Z,21Z)-Tetracosahexaenoyl-CoA + Oxygen <=> (2E,6Z,9Z,12Z,15Z,18Z,21Z)-Tetracosaheptaenoyl-CoA + Hydrogen peroxide (R07934, EC 1.3.3.6). Catalysed by acyl-CoA oxidase: CTT31_07280.
- (6Z,9Z,12Z,15Z,18Z)-Tetracosapentaenoyl-CoA => (2E,6Z,9Z,12Z,15Z,18Z)-Tetracosahexaenoyl-CoA. (6Z,9Z,12Z,15Z,18Z)-Tetracosapentaenoyl-CoA + Oxygen <=> (2E,6Z,9Z,12Z,15Z,18Z)-Tetracosahexaenoyl-CoA + Hydrogen peroxide (R07950, EC 1.3.3.6). Catalysed by acyl-CoA oxidase: CTT31_07280.
- Hexadecanoic acid => Palmitoyl-CoA. ATP + Hexadecanoic acid + CoA <=> AMP + Palmitoyl-CoA + Diphosphate (R01280, EC 6.2.1.3). Catalysed by long-chain-fatty-acid---CoA ligase: CTT31_05900, CTT31_21055, CTT31_22660.
- Hexadecanoyl-[acp] => 3-Oxostearoyl-[acp]. Hexadecanoyl-[acp] + Malonyl-[acyl-carrier protein] <=> 3-Oxostearoyl-[acp] + Acyl-carrier protein + CO2 (R07762, EC 2.3.1.179, 2.3.1.41). Catalysed by 3-oxoacyl-[acyl-carrier-protein] synthase I: CTT31_10885; 3-oxoacyl-[acyl-carrier-protein] synthase II: CTT31_05505, fabF.
- 3-Oxostearoyl-[acp] => (3R)-3-Hydroxyoctadecanoyl-[acyl-carrier protein]. 3-Oxostearoyl-[acp] + NADPH + H+ <=> (3R)-3-Hydroxyoctadecanoyl-[acyl-carrier protein] + NADP+ (R07763, EC 1.1.1.100). Catalysed by 3-oxoacyl-[acyl-carrier protein] reductase: CTT31_05485, CTT31_07300, fabG, CTT31_12870.
- (3R)-3-Hydroxyoctadecanoyl-[acyl-carrier protein] => (2E)-Octadecenoyl-[acp]. (3R)-3-Hydroxyoctadecanoyl-[acyl-carrier protein] <=> (2E)-Octadecenoyl-[acp] + H2O (R07764, EC 2.3.1.-, 4.2.1.-). Catalysed by 3-hydroxyacyl-[acyl-carrier-protein] dehydratase: CTT31_05490, fabZ, CTT31_12855, CTT31_12890.
- Links Stearoyl-CoA and Oleoyl-CoA. Stearoyl-CoA + 2 Ferrocytochrome b5 + Oxygen + 2 H+ <=> Oleoyl-CoA + 2 Ferricytochrome b5 + 2 H2O (R02222, EC 1.14.19.1). Catalysed by stearoyl-CoA desaturase (Delta-9 desaturase): CTT31_00695.

Modules complete in this genome
- beta-Oxidation, acyl-CoA synthesis (M00086)
- Fatty acid biosynthesis, initiation (M00082)
- Fatty acid biosynthesis, elongation (M00083)
- beta-Oxidation (M00087)

Related pathways
- Citrate cycle (TCA cycle)
